One subsystem of 1196189.3 (emmamglass/PATHGENN), a genome-scale metabolic model of Listeria monocytogenes serotype 1/2a str. 10-1046: 14 reactions and 13 genes.
The model file names no subsystems; reactions are grouped by the subsystem or pathway that their identifiers have in BiGG, VMH, KEGG or MetaCyc, so a group may be only a fragment of its pathway.
The model names genes by KEGG entries, such as lmn:LM5578_2208. These are probably homologs, not this organism's own genes.

1. Acetolactate Synthase, EC 2.2.1.6
   2 Pyruvate + H+ => ALCTT + CO2  (cytosol)
   Genes: lmn:LM5578_2208 or lmo:lmo1985 or lmn:LM5578_2185

2. 2,3-Dihydroxy-3-Methylbutanoate:Nadp+ Oxidoreductase (Isomerizing), EC 1.1.1.86
   NADPH + H+ + ALCTT <=> 2,3-Dihydroxy-isovalerate + NADP  (cytosol)
   Genes: lmn:LM5578_2188

3. 2,3-Dihydroxy-3-methylbutanoate hydro-lyase, EC 4.2.1.9
   2,3-Dihydroxy-isovalerate => H2O + 3-Methyl-2-oxobutanoate  (cytosol)
   Genes: lmn:LM5578_2184

4. 3-CH3-2-OXOBUTANOATE-OH-CH3-XFER-RXN, EC 2.1.2.11
   H2O + 3-Methyl-2-oxobutanoate + 5-10-Methylenetetrahydrofolate <=> 2-Dehydropantoate + Tetrahydrofolate  (cytosol)
   Genes: lmo:lmo1902

5. (R)-Pantoate:NADP+ 2-oxidoreductase, EC 1.1.1.169
   NADP + Pantoate <=> NADPH + H+ + 2-Dehydropantoate  (cytosol)
   Genes: lmn:LM5578_2248

6. CoA:apo-[acyl-carrier-protein] pantetheinephosphotransferase, EC 2.7.8.-, 2.7.8.7
   apo-ACP + CoA <=> Adenosine 3-5-bisphosphate + ACP  (cytosol)
   Genes: lmo:lmo0885

7. ATP:pantothenate 4'-phosphotransferase, EC 2.7.1.33, 2.7.1.34
   Pantetheine + ATP <=> Phosphopantetheine + ADP + H+  (cytosol)
   Genes: lmn:LM5578_2797 or lmo:lmo0922

8. Pantetheine-Phosphate Adenylyltransferase, EC 2.7.7.3
   ATP + Phosphopantetheine => PPi + Dephospho-CoA  (cytosol)
   Genes: lmn:LM5578_2253

9. Dephospho-Coa Kinase, EC 2.7.1.24
   ATP + Dephospho-CoA => ADP + CoA + H+  (cytosol)
   Genes: lmo:lmo1563

10. ATP:pantothenate 4'-phosphotransferase, EC 2.7.1.33
   N-Pantothenoylcysteine + ATP <=> ADP + H+ + (R)-4'-Phosphopantothenoyl-L-cysteine  (cytosol)
   Genes: lmn:LM5578_2797 or lmo:lmo0922

11. N-[(R)-4'-Phosphopantothenoyl]-L-cysteine carboxy-lyase, EC 4.1.1.36
   (R)-4'-Phosphopantothenoyl-L-cysteine + H+ => Phosphopantetheine + CO2  (cytosol)
   Genes: lmn:LM5578_2027

12. ATP:pantothenate 4-phosphotransferase
   PAN [extracellular] + H2O [cytosol] + ATP [cytosol] => ADP [cytosol] + Phosphate [cytosol] + H+ [cytosol] + PAN [cytosol]

13. ATP:pantothenate 4'-phosphotransferase, EC 2.7.1.33
   ATP + PAN <=> ADP + H+ + 4-phosphopantothenate  (cytosol)
   Genes: lmn:LM5578_2797 or lmo:lmo0922

14. (R)-4'-Phosphopantothenate:L-Cysteine Ligase, EC 6.3.2.5
   4-phosphopantothenate + CTP + L-Cysteine => PPi + CMP + 2 H+ + (R)-4'-Phosphopantothenoyl-L-cysteine  (cytosol)
   Genes: lmn:LM5578_2027

Genes: lmn:LM5578_2208, lmo:lmo1985, lmn:LM5578_2185, lmo:lmo0885, lmn:LM5578_2027, lmn:LM5578_2797, lmo:lmo0922, lmo:lmo1563, lmn:LM5578_2188, lmn:LM5578_2184, lmn:LM5578_2253, lmo:lmo1902, lmn:LM5578_2248

Subsystem: Pantothenate and CoA biosynthesis